One subsystem of Lactobacillus oris strain J-1 (Tjmoutinho/Lactobacillus), a genome-scale metabolic model of Limosilactobacillus oris: 4 reactions and 4 genes.
The model file names no subsystems; reactions are grouped by the subsystem or pathway that their identifiers have in BiGG, VMH, KEGG or MetaCyc, so a group may be only a fragment of its pathway.

1. rxn07875, EC 1.2.1.-, 1.2.1.86
   H2O + NAD + Geranial ⇌ NADH + 2 H+ + Geranic acid  (cytosol)
   Genes: 1632_._6_._peg_._3019 or 1632_._6_._peg_._3193

2. rxn07876, EC 1.2.1.-
   H2O + NAD + (R)-(+)-Citronellal ⇌ NADH + 2 H+ + Citronellate  (cytosol)
   Genes: 1632_._6_._peg_._3019 or 1632_._6_._peg_._3193

3. rxn07885, EC 1.2.1.-
   H2O + NAD + (S)-(-)-Citronellal ⇌ NADH + 2 H+ + Citronellate  (cytosol)
   Genes: 1632_._6_._peg_._3019 or 1632_._6_._peg_._3193

4. 3-hydroxy-5-methylhex-4-enoyl-CoA:NAD+ oxidoreductase, EC 1.1.1.35
   NAD + 3-Hydroxy-5-methylhex-4-enoyl-CoA ⇌ NADH + H+ + 5-Methyl-3-oxo-4-hexenoyl-CoA  (cytosol)
   Genes: 1632_._6_._peg_._2881 or 1632_._6_._peg_._50

Genes: 1632_._6_._peg_._3019, 1632_._6_._peg_._3193, 1632_._6_._peg_._2881, 1632_._6_._peg_._50

Subsystem: Geraniol degradation